Organism: Escherichia coli O6:H1 (strain CFT073 / ATCC 700928 / UPEC)
Category: Metabolite Pathway / Metabolic
Propagated by homology from SMP0641529

Description:
Phospholipids are membrane components in E. coli. The major phospholipids of E. coli are phosphatidylethanolamine, phosphatidylglycerol, and cardiolipin. All phospholipids contain sn-glycerol-3-phosphate esterified with fatty acids at the sn-1 and sn-2 positions. The reaction starts from a glycerone phosphate (dihydroxyacetone phosphate) produced in glycolysis. The glycerone phosphate is transformed into an sn-glycerol 3-phosphate (glycerol 3 phosphate) by NADPH-driven glycerol-3-phosphate dehydrogenase. sn-Glycerol 3-phosphate is transformed to a 1-acyl-sn-glycerol 3-phosphate (lysophosphatidic acid). This can be achieved by an sn-glycerol-3-phosphate acyltransferase that interacts either with a long-chain acyl-CoA or with an acyl-[acp]. The 1-acyl-sn-glycerol 3-phosphate is transformed into a 1,2-diacyl-sn-glycerol 3-phosphate (phosphatidic acid) through a 1-acylglycerol-3-phosphate O-acyltransferase. This compound is then converted into a CPD-diacylglycerol through a CTP phosphatidate cytididyltransferase. CPD-diacylglycerol can be transformed either into an L-1-phosphatidylserine or an L-1-phosphatidylglycerol-phosphate through a phosphatidylserine synthase or a phosphatidylglycerophosphate synthase, respectively. The L-1-phosphatidylserine transforms into L-1-phosphatidylethanolamine through a phosphatidylserine decarboxylase. On the other hand, L-1-phosphatidylglycerol-phosphate gets transformed into an L-1-phosphatidyl-glycerol through a phosphatidylglycerophosphatase. These 2 products combine to produce a cardiolipin and an ethanolamine. The L-1 phosphatidyl-glycerol can also interact with cardiolipin synthase resulting in a glycerol and a cardiolipin.

References:
PMID 8041620, PMID 9278503, PMID 16738553, PMID 10074094, PMID 6251087, PMID 6997313, PMID 1557036, PMID 2995358, PMID 2002065, PMID 9205837, PMID 3042771, PMID 7610040

Pathway: Cardiolipin Biosynthesis CL(18:2(9Z,12Z)/18:2(9Z,12Z)/18:2(9Z,12Z)/18:2(9Z,12Z)) (SMP0672348)